AGORA2 Enterococcus faecium VAN 222: Ubiquinone and other terpenoid-quinone biosynthesis
Organism: Enterococcus faecium VAN 222
19 reactions and 2 genes.

- chorismate ⇌ Isochorismate in the cytosol. isochorismate synthase (EC 5.4.99.6), no gene assigned.
- 2-Oxoglutarate + H+ + Isochorismate ⇌ 2-Succinyl-6-hydroxy-2,4-cyclohexadiene-1-carboxylate + CO2 + Pyruvate in the cytosol. 2 succinyl 6 hydroxy 2 4 cyclohexadiene 1 carboxylate synthase (EC 4.2.99.20, 2.2.1.9), no gene assigned.
- 2-Succinyl-6-hydroxy-2,4-cyclohexadiene-1-carboxylate → H2O + o-Succinylbenzoate in the cytosol. O-succinylbenzoate-CoA synthase (EC 4.2.1.-), no gene assigned.
- ATP + CoA + o-Succinylbenzoate → AMP + Diphosphate + O-Succinylbenzoyl-CoA in the cytosol. o-succinylbenzoate-CoA ligase (EC 6.2.1.26), no gene assigned.
- H+ + O-Succinylbenzoyl-CoA → 1,4-Dihydroxy-2-naphthoyl-CoA + H2O in the cytosol. 1,4-dihydroxy-2-naphthoyl-CoA synthase, no gene assigned.
- 1,4-Dihydroxy-2-naphthoyl-CoA + H2O → CoA + 1,4-Dihydroxy-2-naphthoate + H+ in the cytosol. 1,4-dihydroxy-2-naphthoyl-CoA hydrolase, no gene assigned.
- 1,4-Dihydroxy-2-naphthoate + all-trans-Octaprenyl diphosphate → 2-Demethylmenaquinone 8 + CO2 + H+ + Diphosphate in the cytosol. 1,4-dihydroxy-2-naphthoate octaprenyltransferase, encoded by 1157467.3.2582.peg.
- 2-Demethylmenaquinone 8 + S-Adenosyl-L-methionine ⇌ S-Adenosyl-L-homocysteine + H+ + Menaquinone 8 in the cytosol. S-adenosylmethione:2-demthylmenaquinone methyltransferase (menaquinone 8), no gene assigned.
- S-Adenosyl-L-homocysteine + Menaquinol 7 + NADP+ → 2-Demethylmenaquinone 7 + S-Adenosyl-L-methionine + NADPH in the cytosol. S-adenosylmethione,2-demthylmenaquinone methyltransferase (menaquinone 7), no gene assigned.
- 2-Demethylmenaquinone 7 + CO2 + NADH + Diphosphate → 1,4-Dihydroxy-2-naphthoate + all-trans-Heptaprenyl diphosphate + NAD+ in the cytosol. 1,4-dihydroxy-2-naphthoate polyprenyltransferase (EC 2.5.1.74), no gene assigned.
- 1,4-Dihydroxy-2-naphthoate + H+ + all-trans-Octaprenyl diphosphate → 2-Demethylmenaquinol 8 + CO2 + Diphosphate in the cytosol. 1,4-dihydroxy-2-naphthoate octaprenyltransferase (EC 2.5.1.74), no gene assigned.
- 2-Demethylmenaquinol 8 + S-Adenosyl-L-methionine → S-Adenosyl-L-homocysteine + H+ + Menaquinol 8 in the cytosol. S-adenosylmethione:2-demthylmenaquinole methyltransferase (menaquinone 8) (EC 2.1.1.163), no gene assigned.
- 2-Octaprenyl-3-methyl-5-hydroxy-6-methoxy-1,4-benzoquinol + S-Adenosyl-L-methionine → S-Adenosyl-L-homocysteine + H+ + Ubiquinol-8 in the cytosol. 3-Dimethylubiquinonol 3-methyltransferase (EC 2.1.1.64), no gene assigned.
- 2-Octaprenyl-6-methoxy-1,4-benzoquinol + S-Adenosyl-L-methionine → 2-Octaprenyl-3-methyl-6-methoxy- 1,4-benzoquinol + S-Adenosyl-L-homocysteine + H+ in the cytosol. 2-Octaprenyl-6-methoxy-benzoquinol methylase (EC 2.1.1.201), no gene assigned.
- 2-Octaprenyl-3-methyl-6-methoxy- 1,4-benzoquinol + 2 ATP + 3 H2O + NAD+ → 2-Octaprenyl-3-methyl-5-hydroxy-6-methoxy-1,4-benzoquinol + 2 ADP + 3 H+ + NADH + 2 phosphate in the cytosol. 2-Octaprenyl-3-methyl-6-methoxy-1,4-benzoquinol hydroxylase (anaerobic) (EC 1.14.13.-), no gene assigned.
- O-Succinylbenzoyl-CoA → CoA + 1,4-Dihydroxy-2-naphthoate in the cytosol. naphthoate synthase (EC 4.1.3.36), no gene assigned.
- 2-Octaprenyl-6-methoxyphenol + 2 ATP + 3 H2O + NAD+ → 2-Octaprenyl-6-methoxy-1,4-benzoquinol + 2 ADP + 3 H+ + NADH + 2 phosphate in the cytosol. 2-octaprenyl-6-methoxyphenol hydroxylase (anaerobic) (EC 1.14.13.-), no gene assigned.
- 3-Octaprenyl-4-hydroxybenzoate + H+ → 2-Octaprenylphenol + CO2 in the cytosol. Octaprenyl-hydroxybenzoate decarboxylase (EC 4.1.1.-), encoded by 1157467.3.388_6.peg.
- 2-Octaprenylphenol + 2 ATP + 3 H2O + NAD+ → 2-Octaprenyl-6-hydroxyphenol + 2 ADP + 3 H+ + NADH + 2 phosphate in the cytosol. 2-Octaprenylphenol hydroxylase (anaerobic), no gene assigned.